blankName (saracardoso/Metabolic_Models): Galactose metabolism
Organism: Homo sapiens
21 reactions and 29 genes.

1. MAR04130, EC 2.7.1.6
   ATP + galactose => ADP + alpha-D-galactose-1-phosphate + H+  (cytosol)
   Genes: GALK1 or GALK2
   MetaNetX MNXR99985

2. MAR04131, EC 2.7.7.12
   glucose-1-phosphate + UDP-galactose <=> alpha-D-galactose-1-phosphate + UDP-glucose  (cytosol)
   Genes: GALT
   KEGG R00955; MetaNetX MNXR105090

3. MAR08767, EC 2.7.7.12
   alpha-D-galactose-1-phosphate + H+ + UTP => PPi + UDP-galactose  (cytosol)
   Genes: GALT
   KEGG R00502; MetaNetX MNXR100027

4. MAR04128, EC 5.1.3.2
   UDP-galactose => UDP-glucose  (cytosol)
   Genes: GALE
   Evidence: PMID 191453, 845161
   KEGG R00291; MetaNetX MNXR105057 Closed in the default model.

5. MAR04132, EC 2.7.7.12
   galactose-1-phosphate + UDP-glucose => glucose-1-phosphate + UDP-galactose  (cytosol)
   Genes: GALT
   Evidence: PMID 10993714
   KEGG R00955; MetaNetX MNXR105090

6. MAR03944, EC 2.7.7.9
   glucose-1-phosphate + H+ + UTP => PPi + UDP-glucose  (cytosol)
   Genes: UGP2
   Evidence: PMID 223665, 4433565, 4436332, 6318818, 6320876, 8612650
   KEGG R00289; MetaNetX MNXR100022

7. MAR04303, EC 3.2.1.10, 3.2.1.20, 3.2.1.48
   H2O + sucrose => fructose + glucose  (extracellular)
   Genes: SI or GAA or GANC or MGAM
   Evidence: PMID 12055199
   KEGG R00801; MetaNetX MNXR104638

8. MAR04832, EC 3.2.1.23
   3-keto-beta-D-galactose + glucose => 3-ketolactose + H2O  (extracellular)
   Genes: LCT and GLB1L and GLB1 and TMPPE
   Evidence: PMID 3109378
   KEGG R04783; MetaNetX MNXR105374, MNXR109113 Closed in the default model.

9. MAR04831, EC 1.1.99.13
   lactose + NAD+ <=> 3-ketolactose + H+ + NADH  (extracellular)
   KEGG R01680; MetaNetX MNXR107115

10. MAR04414, EC 2.7.1.6
   ATP + galactose => ADP + galactose-1-phosphate + H+  (cytosol)
   Genes: GALK1 or GALK2 or FAM227B
   Evidence: PMID 8908517
   KEGG R01092; MetaNetX MNXR99985

11. MAR04415, EC 3.2.1.23, 3.2.1.108
   H2O + lactose => galactose + glucose  (extracellular)
   Genes: LCT and GLB1L and GLB1 and TMPPE
   Evidence: PMID 6786877
   KEGG R01100; MetaNetX MNXR101000 Closed in the default model.

12. MAR04416, EC 3.2.1.22, 3.2.1.23
   galactosylglycerol + H2O => galactose + glycerol  (extracellular)
   Genes: GLA or GLB1 or RPL36A
   Evidence: PMID 3569296
   KEGG R01104; MetaNetX MNXR100115 Closed in the default model.

13. MAR07674, EC 2.4.1.22
   glucose + UDP-galactose => H+ + lactose + UDP  (Golgi apparatus)
   Genes: B4GALT1 or B4GALT2 or LALBA
   KEGG R00503; MetaNetX MNXR105080 Closed in the default model.

14. MAR08761, EC 2.7.1.3
   ATP + D-tagatose => ADP + D-tagatose-6-phosphate + H+  (cytosol)
   Genes: KHK
   KEGG R02927; MetaNetX MNXR100938

15. MAR04775, EC 2.7.1.11
   D-tagatose-6-phosphate + ITP => H+ + IDP + tagatose-1,6-bisphosphate  (cytosol)
   Genes: PFKP or PFKL or PFKM
   Evidence: PMID 131802, 1810251
   KEGG R03239; MetaNetX MNXR105356, MNXR108041 Closed in the default model.

16. MAR04774, EC 2.7.1.11
   CDP + H+ + tagatose-1,6-bisphosphate => CTP + D-tagatose-6-phosphate  (cytosol)
   Genes: PFKP or PFKL or PFKM
   Evidence: PMID 131802, 1810251, 193556, 2987258, 6091737
   KEGG R03237; MetaNetX MNXR105355, MNXR108039 Closed in the default model.

17. MAR08762, EC 4.1.2.13
   D-tagatose-6-phosphate <=> DHAP + glyceraldehyde  (cytosol)
   Genes: ALDOC or ALDOB or ALDOA or LOC112694756
   MetaNetX MNXR99466

18. D-Tagatose 1-Phosphate D-Glyceraldehyde-3-Phosphate-Lyase, EC 4.1.2.13
   D-Tagatose 1-Phosphate <=> DHAP + glyceraldehyde  (cytosol)
   Genes: ALDOB
   Evidence: PMID 2996495, 6284103, 6298387
   MetaNetX MNXR99463

19. MAR08764, EC 3.2.1.108
   H2O + lactose => galactose + glucose  (lysosome)
   Genes: LCT
   KEGG R06114; MetaNetX MNXR101000 Closed in the default model.

20. MAR08766, EC 1.1.1.21
   galactose + H+ + NADPH <=> galactitol + NADP+  (cytosol)
   Genes: AKR1B1 or AKR1B10
   KEGG R01095; MetaNetX MNXR100012

21. Ketohexokinase (D-Tagatose), EC 2.7.1.3
   ATP + D-tagatose => ADP + H+ + D-Tagatose 1-Phosphate  (cytosol)
   Genes: KHK
   Evidence: PMID 2996495, 6284103, 6298387
   MetaNetX MNXR100938

Genes: UGP2, GALE, GALK1, GALK2, GALT, SI, GAA, GANC, MGAM, FAM227B, LCT, GLB1L, GLB1, TMPPE, GLA, RPL36A, PFKP, PFKL, PFKM, B4GALT1, B4GALT2, LALBA, KHK, ALDOC, ALDOB, ALDOA, LOC112694756, AKR1B1, AKR1B10